AGORA2 Enterococcus faecium E980: Tyrosine metabolism
Organism: Enterococcus faecium E980
8 reactions and 17 genes.

- 3,4-Dihydroxymandelaldehyde + proton + Nicotinamide adenine dinucleotide - reduced <=> 3,4-Dihydroxyphenylethyleneglycol + Nicotinamide adenine dinucleotide in the cytosol. 3, 4-Dihydroxyphenylethyleneglycol:NAD+ Oxidoreductase (EC 1.1.1.1), encoded by E6A31_RS02965 or EFME980_RS09850 or WP_002292500.1 or EFME980_RS16675 or WP_002293412.1.
- L-dopa + proton => Carbon dioxide + Dopamine in the cytosol. 3-Hydroxy-L-Tyrosine Carboxy-Lyase (EC 4.1.1.28), encoded by 529885.3.1864.peg or 529885.3.1927.peg.
- Nicotinamide adenine dinucleotide + Prephenate => 3-(4-hydroxyphenyl)pyruvate + Carbon dioxide + Nicotinamide adenine dinucleotide - reduced in the cytosol. prephenate dehydrogenase (EC 1.3.1.12), encoded by 529885.3.1526_15.peg.
- 2 3-(4-hydroxyphenyl)pyruvate + O2 => 2 4-hydroxyphenylacetate + 2 Carbon dioxide in the cytosol. 4-Hydroxyphenylpyruvate:oxygen oxidoreductase (decarboxylating), encoded by EFME980_RS13550 or WP_002292641.1.
- 2-Oxoglutarate + L-tyrosine <=> 3-(4-hydroxyphenyl)pyruvate + L-glutamate in the cytosol. Tyrosine Transaminase (EC 2.6.1.1, 2.6.1.5, 2.6.1.57, 2.6.1.9), encoded by 529885.3.1001_21.peg or 529885.3.1107_18.peg or 529885.3.1369_21.peg or 529885.3.2089_21.peg.
- Nicotinamide adenine dinucleotide phosphate + Prephenate => 3-(4-hydroxyphenyl)pyruvate + Carbon dioxide + Nicotinamide adenine dinucleotide phosphate - reduced in the cytosol. PrephenateNADP+ oxidoreductase(decarboxylating) (EC 1.3.1.13), encoded by EFME980_RS11370.
- ATP + proton + Protein tyrosine <=> Protein Tyrosine Phosphate + ADP in the cytosol. ATP:[protein]-L-tyrosine O-phosphotransferase (receptor-type), encoded by WP_002293259.1 or WP_002292918.1.
- proton + L-tyrosine => Carbon dioxide + Tyramine in the cytosol. L-Tyrosine Carboxy-Lyase (EC 4.1.1.25, 4.1.1.28), encoded by 529885.3.1864.peg or 529885.3.1927.peg.